Benzoate degradation in Runella slithyformis (strain ATCC 29530 / DSM 19594 / LMG 11500 / NCIMB 11436 / LSU 4)
Subsystem of Path2Models BMID000000140571, a genome-scale metabolic model of Runella slithyformis (strain ATCC 29530 / DSM 19594 / LMG 11500 / NCIMB 11436 / LSU 4). It holds 24 reactions and 35 genes.
The model assigns no subsystems; reactions are grouped by the KEGG pathway of their KEGG reaction, so a group may be only a fragment of its pathway. Arrows are two-way because the pipeline did not curate directions.

reaction | equation | compartment | EC | gene rule | PMID
MNXR341_i: Acetyl-CoA:acetyl-CoA C-acetyltransferase | CoA + acetoacetyl-CoA(4-) <=> 2 acetyl-CoA(4-) | intracellular | 2.3.1.16, 2.3.1.9 | Runsl_5518 | -
MNXR209_i: Succinyl-CoA:acetyl-CoA C-acyltransferase | CoA + 3-oxoadipyl-CoA(5-) <=> acetyl-CoA(4-) + succinyl-CoA(5-) | intracellular | 2.3.1.-, 2.3.1.16, 2.3.1.174 | Runsl_0602 | -
MNXR353_i: acetaldehyde:NAD+ oxidoreductase (CoA-acetylating) | H(+) + NADH(2-) + acetyl-CoA(4-) <=> CoA + acetaldehyde + NAD(+) | intracellular | 1.2.1.10 | MetaCyc_GHKZ_2440_MONOMER or MetaCyc_GHKZ_2627_MONOMER or MetaCyc_GHKZ_2832_MONOMER | -
MNXR2997_i: 4-hydroxy-2-oxopentanoate pyruvate-lyase (acetaldehyde-forming) | pyruvate + acetaldehyde <=> 4-hydroxy-2-oxopentanoate | intracellular | 4.1.3.39 | MetaCyc_GHKZ_1207_MONOMER | -
MNXR7517_i: benzene,NADH:oxygene 1,2-oxidoreductase | H(+) + NADH(2-) + benzene + dioxygen <=> cis-1,2-dihydrobenzene-1,2-diol + NAD(+) | intracellular | 1.14.12.3 | Runsl_0438 | -
MNXR14769_i: 4-hydroxybenzoate,NADH:oxygen oxidoreductase (3-hydroxylating) | H2O + 3,4-dihydroxybenzoate + NAD(+) <=> H(+) + NADH(2-) + 4-hydroxybenzoate + dioxygen | intracellular | 1.14.13.33 | Runsl_0526 | -
MNXR230_i: 4-hydroxybenzoate,NADPH:oxygen oxidoreductase (3-hydroxylating) | H2O + 3,4-dihydroxybenzoate + NADP(+) <=> H(+) + 4-hydroxybenzoate + dioxygen + NADPH | intracellular | 1.14.13.2, 1.14.13.33 | Runsl_0526 or MetaCyc_GHKZ_532_MONOMER | -
MNXR232_i: 4-Hydroxybenzoyl-CoA hydrolase | H2O + 4-hydroxybenzoyl-CoA(4-) <=> H(+) + CoA + 4-hydroxybenzoate | intracellular | 3.1.2.23 | MetaCyc_GHKZ_5528_MONOMER | -
MNXR4119_i: Protocatechuate:oxygen 3,4-oxidoreductase (decyclizing) | 2 H(+) + 3-carboxy-cis,cis-muconate(3-) <=> 3,4-dihydroxybenzoate + dioxygen | intracellular | 1.13.11.3 | Runsl_0529 or Runsl_0530 or Runsl_3166 or MetaCyc_GHKZ_535_MONOMER or MetaCyc_GHKZ_536_MONOMER | -
MNXR55134_i: Catechol:oxygen 2,3-oxidoreductase (decyclizing) | H(+) + 2-Hydroxymuconate semialdehyde <=> H(+) + catechol + dioxygen | intracellular | 1.13.11.2 | Runsl_1548 | -
MNXR60518_i: 2,3-dihydroxybenzenesulfonate 2,3-dioxygenase | H2O + 2,3-dihydroxybenzenesulfonate + dioxygen <=> 2 H(+) + (3E)-2-oxohex-3-enedioate + HSO(3)(-) | intracellular | 1.13.11.2 | Runsl_1548 | -
MNXR59375_i: 4-Oxalocrotonate carboxy-lyase | H(+) + (3E)-2-oxohex-3-enedioate <=> CO(2) + 2-Hydroxy-2,4-pentadienoate | intracellular | 4.1.1.77 | - | -
MNXR228_i: 4-Carboxymuconolactone carboxy-lyase | H(+) + 2-(carboxylatomethyl)-5-oxo-2,5-dihydro-2-furoate(2-) <=> CO(2) + 5-oxo-4,5-dihydro-2-furylacetate | intracellular | 4.1.1.44 | Runsl_0527 or MetaCyc_GHKZ_1730_MONOMER | -
MNXR4008_i: 4-carboxymethylbut-3-en-4-olide enol-lactonohydrolase | H2O + 5-oxo-4,5-dihydro-2-furylacetate <=> H(+) + 3-oxoadipate | intracellular | 3.1.1.24 | Runsl_0527 or MetaCyc_GHKZ_533_MONOMER | -
MNXR3657_i: 5-oxo-2,5-dihydrofuran-2-acetate delta3-delat2-isomerase | 5-oxo-2,5-dihydro-2-furylacetate <=> 5-oxo-4,5-dihydro-2-furylacetate | intracellular | 5.3.3.4 | Runsl_2717 | -
MNXR8533_i: Glutaconyl-1-CoA carboxy-lyase | H(+) + trans-glutaconyl-CoA <=> CO(2) + crotonoyl-CoA(4-) | intracellular | 1.3.8.6, 4.1.1.70 | MetaCyc_GHKZ_4568_MONOMER | -
MNXR1863_i: (S)-3-Hydroxybutanoyl-CoA hydro-lyase | H2O + crotonoyl-CoA(4-) <=> (S)-3-hydroxybutanoyl-CoA(4-) | intracellular | 4.2.1.-, 4.2.1.116, 4.2.1.17, 4.2.1.55 | Runsl_4321 or Runsl_5517 or MetaCyc_GHKZ_226_MONOMER or MetaCyc_GHKZ_517_MONOMER or MetaCyc_GHKZ_1413_MONOMER or MetaCyc_GHKZ_4358_MONOMER or MetaCyc_GHKZ_5640_MONOMER | -
MNXR5688_i: (S)-3-Hydroxybutanoyl-CoA:NADP+ oxidoreductase | H(+) + acetoacetyl-CoA(4-) + NADPH <=> (S)-3-hydroxybutanoyl-CoA(4-) + NADP(+) | intracellular | 1.1.1.157, 1.1.1.35 | Runsl_5094 or Runsl_1746 or Runsl_5517 | -
MNXR55632_i: 2-Hydroxymuconate semialdehyde:NAD+ 6-oxidoreductase | 2-Hydroxymuconate semialdehyde + H2O + NAD(+) <=> H(+) + NADH(2-) + (3E)-2-oxohex-3-enedioate | intracellular | 1.2.1.-, 1.2.1.32, 1.2.1.85 | MetaCyc_GHKZ_2627_MONOMER | -
MNXR3939_i: 4-carboxy-4-hydroxy-2-oxoadipate oxaloacetate-lyase (pyruvate-forming) | pyruvate + oxaloacetate <=> 2-hydroxy-4-oxobutane-1,2,4-tricarboxylate | intracellular | 4.1.3.17, 4.1.3.- | Runsl_1545 | -
MNXR15665_i: R04399 | (1E)-4-oxobut-1-ene-1,2,4-tricarboxylate + H2O <=> 2-hydroxy-4-oxobutane-1,2,4-tricarboxylate | intracellular | 4.2.1.-, 4.2.1.83 | Runsl_1546 | -
MNXR7097_i: 4-hydroxy-4-methyl-2-oxoglutarate pyruvate-lyase (pyruvate-forming) | 2 pyruvate <=> 4-hydroxy-4-methyl-2-oxoglutarate(2-) | intracellular | 4.1.3.17 | Runsl_1545 | -
MNXR3655_i: 2-Carboxy-2,5-dihydro-5-oxofuran-2-acetate lyase (decyclizing) | H(+) + 3-carboxy-cis,cis-muconate(3-) <=> 2-(carboxylatomethyl)-5-oxo-2,5-dihydro-2-furoate(2-) | intracellular | 5.5.1.2 | Runsl_0528 or MetaCyc_GHKZ_534_MONOMER | -
MNXR18977_i: R07839 | (1E)-4-oxobut-1-ene-1,2,4-tricarboxylate <=> (1E)-4-oxobut-1-ene-1,2,4-tricarboxylate | intracellular | 5.3.3.16 | Runsl_1543 | -

Genes: Runsl_4321, Runsl_5517, MetaCyc_GHKZ_226_MONOMER, MetaCyc_GHKZ_517_MONOMER, MetaCyc_GHKZ_1413_MONOMER, MetaCyc_GHKZ_4358_MONOMER, MetaCyc_GHKZ_5640_MONOMER, Runsl_5518, Runsl_0438, Runsl_0526, MetaCyc_GHKZ_532_MONOMER, Runsl_0529, Runsl_0530, Runsl_3166, MetaCyc_GHKZ_535_MONOMER, MetaCyc_GHKZ_536_MONOMER, Runsl_1546, Runsl_1543, Runsl_1545, Runsl_0528, MetaCyc_GHKZ_534_MONOMER, Runsl_0527, MetaCyc_GHKZ_1730_MONOMER, Runsl_5094, Runsl_1746, Runsl_0602, MetaCyc_GHKZ_533_MONOMER, Runsl_2717, Runsl_1548, MetaCyc_GHKZ_4568_MONOMER, MetaCyc_GHKZ_5528_MONOMER, MetaCyc_GHKZ_1207_MONOMER, MetaCyc_GHKZ_2440_MONOMER, MetaCyc_GHKZ_2627_MONOMER, MetaCyc_GHKZ_2832_MONOMER